iGC535_Chlorobenzene (abzuniga22/gem3): Metabolite Repair
Organism: Nitrosomonas europaea
4 reactions and 1 gene.

1. NADH hydratase
   H2O + NADH → (R)-NADHX  (cytosol)
   Genes: (spontaneous) or (ALW85_RS01725)
   Note: Reaction included by getModelFromHomology

2. NADH hydratase
   H2O + NADH → Adenosine 5'-(3-{5-[(2S)-5-carbamoyl-2-hydroxy-3,4-dihydropyridin-1-yl]-5-deoxy-?-D-ribofuranosyl} dihydrogen diphosphate)  (cytosol)
   Genes: (spontaneous) or (ALW85_RS01725)
   Note: Reaction included by getModelFromHomology

3. NADPH hydratase
   H2O + NADPH → (R)-NADPHX  (cytosol)
   Genes: (spontaneous) or (ALW85_RS01725)
   Note: Reaction included by getModelFromHomology

4. NADPH hydratase
   H2O + NADPH → (S)-NADPHX  (cytosol)
   Genes: (ALW85_RS01725) or (spontaneous)
   Note: Reaction included by getModelFromHomology